Organism: Homo sapiens
Category: Metabolic

Summary:
A triglyceride (TG, triacylglycerol, TAG, or triacylglyceride) is an ester derived from glycerol and three fatty acids. Triglycerides are the main constituents of body fat in humans and other animals, as well as vegetable fat. They are also present in the blood to enable the bidirectional transference of adipose fat and blood glucose from the liver, and are a major component of human skin oils. (Wikipedia) De novo biosynthesis of triglycerides is also known as the phosphatidic acid pathway, and it is mainly associated with the liver and adipose tissue. All membrane-localized enzymes are coloured dark green in the image. First, dihydroxyacetone phosphate (or glycerone phosphate) from glycolysis is used by the cytosolic enzyme glycerol-3-phosphate dehydrogenase [NAD(+)] to synthesize sn-glycerol 3-phosphate. Second, the mitochondrial outer membrane enzyme glycerol-3-phosphate acyltransferase esterifies an acyl-group to the sn-1 position of sn-glycerol 3-phosphate to form 1-acyl-sn-glycerol 3-phosphate (lysophosphatidic acid or LPA). The next three steps are localized to the endoplasmic reticulum membrane. The enzyme 1-acyl-sn-glycerol-3-phosphate acyltransferase converts LPA into phosphatidic acid (1,2-diacyl-sn-glycerol 3-phosphate) by esterifying an acyl-group to the sn-2 position of the glycerol backbone. Next, magnesium-dependent phosphatidate phosphatase catalyzes the conversion of phosphatidic acid into diacylglycerol. Last, the enzyme diacylglycerol O-acyltransferase synthesizes triacylglycerol from diacylglycerol and a fatty acyl-CoA.

Reactions:
1. NADH + Dihydroxyacetone phosphate + Hydrogen Ion => NAD + Glycerol 3-phosphate; catalysed by Glycerol-3-phosphate dehydrogenase [NAD(+)], cytoplasmic (GPD1)
2. Octanoyl-CoA + Glycerol 3-phosphate => Coenzyme A + LPA(8:0/0:0); catalysed by Glycerol-3-phosphate acyltransferase 1, mitochondrial (GPAM)
3. LPA(8:0/0:0) + Anteisoheneicosanoyl-CoA => Coenzyme A + PA(8:0/a-21:0); catalysed by 1-acyl-sn-glycerol-3-phosphate acyltransferase alpha (AGPAT1)
4. Water + PA(8:0/a-21:0) => DG(8:0/a-21:0/0:0) + Phosphate; catalysed by Phosphatidate phosphatase LPIN1 (LPIN1)
5. DG(8:0/a-21:0/0:0) + Anteisopentacosanoyl-CoA => Coenzyme A + TG(8:0/a-21:0/a-25:0); catalysed by Diacylglycerol O-acyltransferase 1 (DGAT1)

Linked pathways:
Glycolysis via Dihydroxyacetone phosphate

Proteins:
Glycerol-3-phosphate acyltransferase 1, mitochondrial (GPAM, Q9HCL2); Glycerol-3-phosphate dehydrogenase [NAD(+)], cytoplasmic (GPD1, P21695); 1-acyl-sn-glycerol-3-phosphate acyltransferase alpha (AGPAT1, Q99943); Diacylglycerol O-acyltransferase 1 (DGAT1, O75907); Phosphatidate phosphatase LPIN1 (LPIN1, Q14693)

Metabolites:
Anteisoheneicosanoyl-CoA; Anteisopentacosanoyl-CoA; Coenzyme A; DG(8:0/a-21:0/0:0); Dihydroxyacetone phosphate; Glycerol 3-phosphate; Hydrogen Ion; LPA(8:0/0:0); NAD; NADH; Octanoyl-CoA; PA(8:0/a-21:0); Phosphate; TG(8:0/a-21:0/a-25:0); Water

References:
PMID 18238778, PMID 21873652, PMID 16214399, PMID 8944226, PMID 24549054, PMID 7772607, PMID 14702039, PMID 17974005

Pathway: De Novo Triacylglycerol Biosynthesis TG(8:0/a-21:0/a-25:0) (SMP0037475, PW038378)